Path2Models BMID000000140556: Galactose metabolism
Organism: Thermus thermophilus (strain HB27 / ATCC BAA-163 / DSM 7039)
24 reactions and 19 genes.
The model assigns no subsystems; reactions are grouped by the KEGG pathway of their KEGG reaction, so a group may be only a fragment of its pathway. Arrows are two-way because the pipeline did not curate directions.

1. alpha-D-Glucose 1-phosphate 1,6-phosphomutase (MNXR34277_i), EC 5.4.2.10, 5.4.2.2, 5.4.2.5, 5.4.2.6, 5.4.2.8
   alpha-D-glucose 6-phosphate(2-) <-> alpha-D-glucose 1-phosphate(2-)  (intracellular)
   Genes: TTC1630 or MetaCyc_GCAT_300_MONOMER or MetaCyc_GCAT_1075_MONOMER or MetaCyc_GCAT_1659_MONOMER
   KEGG R00959

2. UDP-glucose:alpha-D-galactose-1-phosphate uridylyltransferase (MNXR56013_i), EC 2.7.7.12
   alpha-D-galactose 1-phosphate(2-) + UDP-D-glucose(2-) <-> alpha-D-glucose 1-phosphate(2-) + UDP-alpha-D-galactose  (intracellular)
   Genes: TT_P0071
   KEGG R00955

3. UDP-glucose 4-epimerase (MNXR55998_i), EC 5.1.3.2
   UDP-D-glucose(2-) <-> UDP-alpha-D-galactose  (intracellular)
   Genes: TTC0222 or MetaCyc_GCAT_226_MONOMER
   KEGG R00291

4. UTP:alpha-D-galactose-1-phosphate uridylyltransferase (MNXR55540_i), EC 2.7.7.10
   H(+) + diphosphate(3-) + UDP-alpha-D-galactose <-> H(+) + UTP (3-) + alpha-D-galactose 1-phosphate(2-)  (intracellular)
   Genes: TT_P0071 or MetaCyc_GCAT_2106_MONOMER
   KEGG R00502

5. ATP:D-galactose 1-phosphotransferase (MNXR32659_i), EC 2.7.1.6
   H(+) + alpha-D-galactose 1-phosphate(2-) + ADP <-> ATP + D-galactopyranose  (intracellular)
   Genes: TTC0226
   KEGG R01092

6. R03634 (MNXR35877_i), EC 3.2.1.22
   raffinose + D-galactopyranose <-> stachyose + H2O  (intracellular)
   Genes: TT_P0072
   KEGG R03634, R06152

7. R05549 (MNXR59878_i), EC 3.2.1.22
   melibiose + D-galactopyranose <-> manninotriose + H2O  (intracellular)
   Genes: TT_P0072
   KEGG R05549, R06096

8. Raffinose galactohydrolase (MNXR32322_i), EC 3.2.1.22
   H2O + raffinose <-> sucrose + D-galactopyranose  (intracellular)
   Genes: TT_P0072
   KEGG R01103, R06070

9. Galactosylglycerol galactohydrolase (MNXR31560_i), EC 3.2.1.22
   H2O + 3-beta-D-galactosyl-sn-glycerol <-> alditol + D-galactopyranose  (intracellular)
   Genes: TT_P0072
   KEGG R01104

10. Epimelibiose galactohydrolase (MNXR31168_i), EC 3.2.1.22
   H2O + Epimelibiose <-> D-mannopyranose + D-galactopyranose  (intracellular)
   Genes: TT_P0072
   KEGG R01329, R06142

11. Melibiitol galactohydrolase (MNXR55703_i), EC 3.2.1.22
   H2O + 1-O-β-D-glucopyranosyl-D-mannitol <-> D-glucitol + D-galactopyranose  (intracellular)
   Genes: TT_P0072
   KEGG R02926

12. 3-O-alpha-D-Galactosyl-1D-myo-inositol galactohydrolase (MNXR31508_i), EC 3.2.1.22
   H2O + alpha-D-galactosyl-(1->3)-1D-myo-inositol <-> myo-inositol + D-galactopyranose  (intracellular)
   Genes: TT_P0072
   KEGG R01194, R06093

13. Lactose galactohydrolase (MNXR35625_i), EC 3.2.1.108, 3.2.1.23
   H2O + lactose <-> D-galactopyranose + alpha-D-glucose  (intracellular)
   Genes: TT_P0220 or TT_P0222
   KEGG R01678, R06098

14. ATP:alpha-D-glucose 6-phosphotransferase (MNXR14890_i), EC 2.7.1.1, 2.7.1.2
   H(+) + alpha-D-glucose 6-phosphate(2-) + ADP <-> ATP + alpha-D-glucose  (intracellular)
   Genes: TTC1688
   KEGG R01786

15. alpha-D-Glucose 6-phosphate phosphohydrolase (MNXR14892_i), EC 3.1.3.9
   H2O + alpha-D-glucose 6-phosphate(2-) <-> phosphate + alpha-D-glucose  (intracellular)
   Genes: TTC1688
   KEGG R01788

16. Galactan galactohydrolase (MNXR59222_i), EC 3.2.1.23
   H2O + galactan <-> galactan + D-galactopyranose  (intracellular)
   Genes: TT_P0220 or TT_P0222
   KEGG R01105, R06202

17. melibiose galactohydrolase (MNXR31035_i), EC 3.2.1.20, 3.2.1.22
   melibiose + H2O <-> D-glucopyranose + D-galactopyranose  (intracellular)
   Genes: TT_P0072
   KEGG R01101, R06091

18. sucrose glucohydrolase (MNXR55928_i), EC 3.2.1.10, 3.2.1.20, 3.2.1.26, 3.2.1.48
   sucrose + H2O <-> beta-D-fructofuranose + D-glucopyranose  (intracellular)
   Genes: TTC0107 or TTC1283 or TT_P0221
   KEGG R00801, R06087

19. UTP:D-Tagatose 6-phosphate 1-phosphotransferase (MNXR59464_i), EC 2.7.1.11
   2 H(+) + D-tagatose 1,6-bisphosphate + UDP <-> UTP (3-) + D-tagatofuranose 6-phosphate(2-)  (intracellular)
   Genes: TTC1597
   KEGG R03238

20. ATP:D-tagatose-6-phosphate 1-phosphotransferase (MNXR4173_i), EC 2.7.1.11, 2.7.1.144, 2.7.1.145, 2.7.1.56
   H(+) + D-tagatose 1,6-bisphosphate + ADP <-> ATP + D-tagatofuranose 6-phosphate(2-)  (intracellular)
   Genes: TTC1597
   KEGG R03236

21. CTP:D-Tagatose 6-phosphate 1-phosphotransferase (MNXR59463_i), EC 2.7.1.11
   2 H(+) + D-tagatose 1,6-bisphosphate + CDP <-> CTP(3-) + D-tagatofuranose 6-phosphate(2-)  (intracellular)
   Genes: TTC1597
   KEGG R03237

22. ITP:D-Tagatose 6-phosphate 1-phosphotransferase (MNXR59465_i), EC 2.7.1.11
   2 H(+) + D-tagatose 1,6-bisphosphate + IDP <-> ITP(3-) + D-tagatofuranose 6-phosphate(2-)  (intracellular)
   Genes: TTC1597
   KEGG R03239

23. UDP-D-galactopyranose furanomutase (MNXR55999_i), EC 5.4.99.9
   UDP-alpha-D-galactose <-> UDP-alpha-D-galactofuranose  (intracellular)
   Genes: MetaCyc_GCAT_541_MONOMER
   KEGG R00505

24. N-acetyl-D-galactosamine 6-phosphate amidohydrolase (MNXR59797_i), EC 3.5.1.25
   H2O + N-acetyl-D-galactosamine 6-phosphate <-> acetate + D-galactosamine 6-phosphate  (intracellular)
   Genes: MetaCyc_GCAT_2060_MONOMER
   KEGG R05168